One subsystem of AGORA2 Providencia stuartii FDAARGOS 87, a genome-scale metabolic model of Providencia stuartii FDAARGOS 87, version 2.01: 33 reactions and 32 genes.
Reactions are grouped by the subsystem they have in other AGORA2 strains.

- H2O + Salicin 6-phosphate → 2-(Hydroxymethyl)phenol + D-Glucose 6-phosphate in the cytoplasm. 6-phospho-beta-glucosidase (EC 3.2.1.86), encoded by Providencia_stuartii_FDAARGOS_87__.RAST.CDS.1292.
- D-Glucose 6-phosphate ⇌ beta-D-glucose 6-phosphate in the cytoplasm. alpha-D-Glucose 6-phosphate ketol-isomerase (EC 5.3.1.9), encoded by Providencia_stuartii_FDAARGOS_87__.RAST.CDS.2113.
- beta-D-glucose 6-phosphate ⇌ D-Fructose 6-phosphate in the cytoplasm. beta-D-Glucose 6-phosphate ketol-isomerase (EC 5.3.1.9), encoded by Providencia_stuartii_FDAARGOS_87__.RAST.CDS.2113.
- ATP + D-Fructose 6-phosphate → ADP + D-Fructose 1,6-bisphosphate + H+ in the cytoplasm. Phosphofructokinase (EC 2.7.1.11), encoded by Providencia_stuartii_FDAARGOS_87__.RAST.CDS.2639.
- D-Fructose 1,6-bisphosphate ⇌ Dihydroxyacetone phosphate + Glyceraldehyde 3-phosphate in the cytoplasm. Fructose-Bisphosphate Aldolase (EC 4.1.2.13), encoded by Providencia_stuartii_FDAARGOS_87__.RAST.CDS.1732 or Providencia_stuartii_FDAARGOS_87__.RAST.CDS.577.
- Dihydroxyacetone phosphate ⇌ Glyceraldehyde 3-phosphate in the cytoplasm. Triose-Phosphate Isomerase (EC 5.3.1.1), encoded by Providencia_stuartii_FDAARGOS_87__.RAST.CDS.2645.
- Glyceraldehyde 3-phosphate + NAD+ + phosphate ⇌ 3-Phospho-D-glyceroyl phosphate + H+ + NADH in the cytoplasm. Glyceraldehyde-3-Phosphate Dehydrogenase (EC 1.2.1.12, 1.2.1.59), encoded by Providencia_stuartii_FDAARGOS_87__.RAST.CDS.447.
- 3-Phospho-D-glyceroyl phosphate + H2O → 3-Phospho-D-glycerate + H+ + phosphate in the cytoplasm. Acylphosphatase (EC 3.6.1.7), encoded by Providencia_stuartii_FDAARGOS_87__.RAST.CDS.3945.
- 3-Phospho-D-glycerate + ATP ⇌ 3-Phospho-D-glyceroyl phosphate + ADP in the cytoplasm. Phosphoglycerate Kinase (EC 2.7.2.3), encoded by Providencia_stuartii_FDAARGOS_87__.RAST.CDS.1733.
- D-Glycerate 2-phosphate ⇌ 3-Phospho-D-glycerate in the cytoplasm. Phosphoglycerate Mutase (EC 5.4.2.1, 5.4.2.11, 5.4.2.12), encoded by Providencia_stuartii_FDAARGOS_87__.RAST.CDS.3730 or Providencia_stuartii_FDAARGOS_87__.RAST.CDS.1889.
- D-Fructose 1,6-bisphosphate + H2O → D-Fructose 6-phosphate + phosphate in the cytoplasm. Fructose-Bisphosphatase (EC 3.1.3.11), encoded by Providencia_stuartii_FDAARGOS_87__.RAST.CDS.4165 or Providencia_stuartii_FDAARGOS_87__.RAST.CDS.2849.
- D-Glucose 6-phosphate ⇌ D-Fructose 6-phosphate in the cytoplasm. Glucose-6-Phosphate Isomerase (EC 5.3.1.9), encoded by Providencia_stuartii_FDAARGOS_87__.RAST.CDS.2113.
- beta D-Glucose 1-phosphate ⇌ beta-D-glucose 6-phosphate in the cytoplasm. phosphoglucomutase (EC 5.4.2.2), encoded by Providencia_stuartii_FDAARGOS_87__.RAST.CDS.1497.
- D-Glucose 1-phosphate ⇌ D-Glucose 6-phosphate in the cytoplasm. Phosphoglucomutase (EC 5.4.2.2, 5.4.2.5, 5.4.2.8), encoded by Providencia_stuartii_FDAARGOS_87__.RAST.CDS.3896.
- H2O + Salicin 6-phosphate → 2-(Hydroxymethyl)phenol + beta-D-glucose 6-phosphate in the cytoplasm. Salicin 6 phosphate glucohydrolase (EC 3.2.1.86), encoded by Providencia_stuartii_FDAARGOS_87__.RAST.CDS.3988 or Providencia_stuartii_FDAARGOS_87__.RAST.CDS.1292.
- Arbutin 6-phosphate + H2O → D-Glucose 6-phosphate + Hydroquinone in the cytoplasm. Arbutin 6-phosphate glucohydrolase (EC 3.2.1.86), encoded by Providencia_stuartii_FDAARGOS_87__.RAST.CDS.1292.
- Arbutin 6-phosphate + H2O → beta-D-glucose 6-phosphate + Hydroquinone in the cytoplasm. Arbutin 6-phosphate glucohydrolase (EC 3.2.1.86), encoded by Providencia_stuartii_FDAARGOS_87__.RAST.CDS.3988 or Providencia_stuartii_FDAARGOS_87__.RAST.CDS.1292.
- Ethanol + NAD+ ⇌ Acetaldehyde + H+ + NADH in the cytoplasm. alcohol dehydrogenase (ethanol) (EC 1.1.1.1, 1.1.1.71), encoded by Providencia_stuartii_FDAARGOS_87__.RAST.CDS.427.
- Acetaldehyde + H2O + NAD+ → Acetate + 2 H+ + NADH in the cytoplasm. Aldehyde Dehydrogenase (Acetaldehyde, NAD) (EC 1.2.1.3, 1.2.1.5), encoded by Providencia_stuartii_FDAARGOS_87__.RAST.CDS.4219 or Providencia_stuartii_FDAARGOS_87__.RAST.CDS.152.
- Acetate + ATP + CoA → Acetyl-CoA + AMP + Diphosphate in the cytoplasm. Acetyl Coenzyme A Synthetase (EC 6.2.1.1), encoded by Providencia_stuartii_FDAARGOS_87__.RAST.CDS.2473.
- S-Acetyldihydrolipoamide + CoA ⇌ Acetyl-CoA + dihydrolipoamide in the cytoplasm. pyruvate dehydrogenase (dihydrolipoamide) reversible (EC 2.3.1.12), encoded by Providencia_stuartii_FDAARGOS_87__.RAST.CDS.1167.
- Acetaldehyde + Thiamine diphosphate ⇌ Hydroxy ethyl Thiamin diphosphate in the cytoplasm. Thiamin diphosphate carboxylase, encoded by Providencia_stuartii_FDAARGOS_87__.RAST.CDS.1469 or Providencia_stuartii_FDAARGOS_87__.RAST.CDS.114.
- D-Glyceraldehyde + H2O + NAD+ → D-glycerate + 2 H+ + NADH in the cytoplasm. aldehyde dehydrogenase D glyceraldehyde NAD, encoded by Providencia_stuartii_FDAARGOS_87__.RAST.CDS.4219 or Providencia_stuartii_FDAARGOS_87__.RAST.CDS.152.
- 6-Phospho-beta-D-glucosyl-(1,4)-D-glucose + H2O → D-Glucose 6-phosphate + D-glucose in the cytoplasm. 6-phospho-beta-glucosidase (EC 3.2.1.86), encoded by Providencia_stuartii_FDAARGOS_87__.RAST.CDS.1292.
- beta D-glucose ⇌ D-glucose in the cytoplasm. aldose 1-epimerase (glucose), reversible (EC 5.1.3.3), encoded by Providencia_stuartii_FDAARGOS_87__.RAST.CDS.1109.
- ATP + D-glucose → ADP + D-Glucose 6-phosphate + H+ in the cytoplasm. Hexokinase (D-Glucose:ATP) (EC 2.7.1.1, 2.7.1.2), no gene assigned.
- D-Glycerate 2-phosphate ⇌ H2O + Phosphoenolpyruvate in the cytoplasm. Enolase (EC 4.2.1.11), encoded by Providencia_stuartii_FDAARGOS_87__.RAST.CDS.1367.
- ADP + H+ + Phosphoenolpyruvate → ATP + Pyruvate in the cytoplasm. Pyruvate Kinase (EC 2.7.1.40), encoded by Providencia_stuartii_FDAARGOS_87__.RAST.CDS.189 or Providencia_stuartii_FDAARGOS_87__.RAST.CDS.28.
- ATP + H2O + Pyruvate → AMP + 2 H+ + Phosphoenolpyruvate + phosphate in the cytoplasm. phosphoenolpyruvate synthase (EC 2.7.9.2), encoded by Providencia_stuartii_FDAARGOS_87__.RAST.CDS.3656 or Providencia_stuartii_FDAARGOS_87__.RAST.CDS.12.
- ATP + D-Fructose 1-phosphate → ADP + D-Fructose 1,6-bisphosphate + H+ in the cytoplasm. fructose-1-phosphate kinase (EC 2.7.1.56), encoded by Providencia_stuartii_FDAARGOS_87__.RAST.CDS.735 and unknown gene.
- D-Glucose 1-phosphate + H2O → D-glucose + phosphate in the cytoplasm. Glucose-1-phosphatase, irreversible, encoded by Providencia_stuartii_FDAARGOS_87__.RAST.CDS.4002.
- ATP + D-Glucose 1-phosphate + H+ → ADP alpha-D-glucoside(2-) + Diphosphate in the cytoplasm. glucose-1-phosphate adenylyltransferase (EC 2.7.7.27), encoded by unknown gene and Providencia_stuartii_FDAARGOS_87__.RAST.CDS.1258.
- ATP + D-Tagatose 6-phosphate → ADP + H+ + D-Tagatose 1,6-biphosphate in the cytoplasm. Phosphofructokinase (EC 2.7.1.11), encoded by (Providencia_stuartii_FDAARGOS_87__.RAST.CDS.735 and unknown gene) or Providencia_stuartii_FDAARGOS_87__.RAST.CDS.2639.

Subsystem: Glycolysis/gluconeogenesis